Propanoate metabolism in Enterococcus faecalis B1376
Subsystem of AGORA2 Enterococcus faecalis B1376, a genome-scale metabolic model of Enterococcus faecalis B1376, version 2.01. It holds 4 reactions and 4 genes.

1. Acetoacetyl Coenzyme A:Acetate Coa-Transferase, EC 6.2.1.16
   Acetoacetate + ATP + CoA => Acetoacetyl-CoA + AMP + Diphosphate  (cytosol)
   Genes: QAK_RS13465 and unknown gene

2. 2-Oxobutanoate formate lyase, EC 2.3.1.54
   2-Oxobutanoate + CoA => Formate + Propanoyl-CoA  (cytosol)
   Genes: QAK_RS06850

3. Phosphate acetyltransferase, EC 2.3.1.8
   phosphate + Propanoyl-CoA => CoA + Propanoyl phosphate  (cytosol)
   Genes: QAK_RS15905

4. Propionate kinase, EC 2.7.2.1
   ADP + Propanoyl phosphate <=> ATP + Propionate  (cytosol)
   Genes: QAK_RS08580

Genes: QAK_RS13465, QAK_RS06850, QAK_RS08580, QAK_RS15905